trehalose biosynthesis IV in an organism or community that the file does not name
Subsystem of ecoli_k12 (kshitijtandon/fisabio-gapseq-workshop), a genome-scale metabolic model of an organism or community that the file does not name. It holds 3 reactions and 1 gene.

- Maltose <-> TRHL in the cytosol. Maltose alpha-D-glucosylmutase (EC 5.4.99.16), encoded by NP_418660.1.
- alpha-Maltose <-> TRHL in the cytosol. Maltose alpha-D-glucosylmutase (EC 5.4.99.16), encoded by NP_418660.1.
- beta-Maltose <-> TRHL in the cytosol. Maltose alpha-D-glucosylmutase (EC 5.4.99.16), encoded by NP_418660.1.